Cardiolipin Biosynthesis CL(i-15:0/i-20:0/24:0/25:0) (PW502494)

Organism: Homo sapiens
Category: Metabolic

Reactions among these elements:
1. Dihydroxyacetone phosphate + NADH => Glycerol 3-phosphate + NAD; catalysed by Glycerol-3-phosphate dehydrogenase [NAD(+)], cytoplasmic (GPD1)
2. Isopentadecanoyl-CoA + Glycerol 3-phosphate => Coenzyme A + LysoPA(i-15:0/0:0); catalysed by Glycerol-3-phosphate acyltransferase

Proteins:
Glycerol-3-phosphate dehydrogenase [NAD(+)], cytoplasmic (GPD1, P21695); 1-Acyl-sn-glycerol-3-phosphate acyltransferase epsilon (AGPAT5, Q9NUQ2); Phosphatidate cytidylyltransferase 2 (CDS2, O95674); CDP-diacylglycerol--glycerol-3-phosphate 3-phosphatidyltransferase, mitochondrial (PGS1, Q32NB8); Phosphatidylglycerophosphatase and protein-tyrosine phosphatase 1 (PTPMT1, Q8WUK0); Cardiolipin synthase (CRLS1, Q9UJA2); Glycerol-3-phosphate acyltransferase

Genes in the diagram:
GPAM

Metabolites:
CDP-DG(i-15:0/i-20:0); Coenzyme A; Cytidine monophosphate; Cytidine triphosphate; Dihydroxyacetone phosphate; Glycerol 3-phosphate; Hydrogen Ion; Isoeicosanoyl-CoA; Isopentadecanoyl-CoA; LysoPA(i-15:0/0:0); NAD; NADH; PG(16:0/16:0); Phosphate; Pyrophosphate; Water

Description:
Cardiolipin (CL) is an important component of the inner mitochondrial membrane where it constitutes about 20% of the total lipid composition. It is essential for the optimal function of numerous enzymes that are involved in mitochondrial energy metabolism (Wikipedia). Cardiolipin biosynthesis occurs mainly in the mitochondria, but there also exists an alternative synthesis route for CDP-diacylglycerol that takes place in the endoplasmic reticulum. This second route may supplement this pathway. All membrane-localized enzymes are coloured dark green in the image. First, dihydroxyacetone phosphate (or glycerone phosphate) from glycolysis is used by the cytosolic enzyme glycerol-3-phosphate dehydrogenase [NAD(+)] to synthesize sn-glycerol 3-phosphate. Second, the mitochondrial outer membrane enzyme glycerol-3-phosphate acyltransferase esterifies an acyl-group to the sn-1 position of sn-glycerol 3-phosphate to form 1-acyl-sn-glycerol 3-phosphate (lysophosphatidic acid or LPA). Third, the enzyme 1-acyl-sn-glycerol-3-phosphate acyltransferase converts LPA into phosphatidic acid (PA or 1,2-diacyl-sn-glycerol 3-phosphate) by esterifying an acyl-group to the sn-2 position of the glycerol backbone. PA is then transferred to the inner mitochondrial membrane to continue cardiolipin synthesis. Fourth, magnesium-dependent phosphatidate cytidylyltransferase catalyzes the conversion of PA into CDP-diacylglycerol. Fifth, CDP-diacylglycerol--glycerol-3-phosphate 3-phosphatidyltransferase synthesizes phosphatidylglycerophosphate (PGP). Sixth, phosphatidylglycerophosphatase and protein-tyrosine phosphatase dephosphorylates PGP to form phosphatidylglycerol (PG). Last, cardiolipin synthase catalyzes the synthesis of cardiolipin by transferring a phosphatidyl group from a second CDP-diacylglycerol to PG. It requires a divalent metal cation cofactor.

References:
PMID 16678169, PMID 21173190, PMID 22409430, PMID 16460752